S-Adenosyl-L-Methionine Biosynthesis (SMP0437695)

Organism: Prevotella timonensis CRIS 5C-B1
Category: Metabolite Pathway / Metabolic
Propagated by homology from SMP0000857

Description
S-adenosyl-L-methionine biosynthesis(SAM) is synthesized in the cytosol of the cell from L-methionine and ATP. This reaction is catalyzed by methionine adenosyltransferase. L methione is taken up from the environment through a complex reaction coupled transport and then proceeds too synthesize the s adenosylmethionine through a adenosylmethionine synthase. S-adenosylmethionine then interacts with a hydrogen ion through an adenosylmethionine decarboxylase resulting in a carbon dioxide and a S-adenosyl 3-methioninamine. This compound interacts with a putrescine through a spermidine synthase resulting in a spermidine, a hydrogen ion and a S-methyl-5'-thioadenosine. The latter compound is degraded by interacting with a water molecule through a 5' methylthioadenosine nucleosidase resulting in an adenine and a S-methylthioribose which is then release into the environment